Cysteine and methionine metabolism - Chlamydia trachomatis A/363
KEGG pathway ctrq00270
Organism: Chlamydia trachomatis A/363 (Prokaryotes > Bacteria > Chlamydiota > Chlamydia)
Derived from the reference map by orthology, which does not show that the pathway is active here.
Class: Metabolism > Amino acid metabolism

[Reactions]
* 5'-Methylthioadenosine => S-Methyl-5-thio-D-ribose 1-phosphate. 5'-Methylthioadenosine + Orthophosphate <=> Adenine + S-Methyl-5-thio-D-ribose 1-phosphate (R01402, EC 2.4.2.28). Catalysed by purine-nucleoside/S-methyl-5'-thioadenosine phosphorylase / adenosine deaminase: A363_00058.
* L-Aspartate => 4-Phospho-L-aspartate. ATP + L-Aspartate <=> ADP + 4-Phospho-L-aspartate (R00480, EC 2.7.2.4). Catalysed by aspartate kinase: A363_00387.
* 4-Phospho-L-aspartate => L-Aspartate 4-semialdehyde. L-Aspartate 4-semialdehyde + Orthophosphate + NADP+ <=> 4-Phospho-L-aspartate + NADPH + H+ (R02291, EC 1.2.1.11). Catalysed by aspartate-semialdehyde dehydrogenase: A363_00388.
* 3-Sulfino-L-alanine => 3-Sulfinylpyruvate. 3-Sulfino-L-alanine + 2-Oxoglutarate <=> 3-Sulfinylpyruvate + L-Glutamate (R02619, EC 2.6.1.1). Catalysed by aspartate aminotransferase: A363_00684.
* L-Cysteine <=> Mercaptopyruvate. L-Cysteine + 2-Oxoglutarate <=> Mercaptopyruvate + Glutamate (R00896, EC 2.6.1.1). Catalysed by aspartate aminotransferase: A363_00684.
* L-Cysteate <=> 3-Sulfopyruvate. L-Cysteate + 2-Oxoglutarate <=> 3-Sulfopyruvate + L-Glutamate (R02433, EC 2.6.1.1). Catalysed by aspartate aminotransferase: A363_00684.
* (2R)-3-Sulfolactate <=> 3-Sulfopyruvate. (2R)-3-Sulfolactate + NAD+ <=> 3-Sulfopyruvate + NADH + H+ (R07136, EC 1.1.1.37). Catalysed by malate dehydrogenase: A363_00403.
